One subsystem of bin.1.orig (franciscozorrilla/metaGEM), a genome-scale metabolic model of an organism or community that the file does not name: 6 reactions and 3 genes.
The model file names no subsystems; reactions are grouped by the subsystem or pathway that their identifiers have in BiGG, VMH, KEGG or MetaCyc, so a group may be only a fragment of its pathway.

reaction | equation | compartment | EC | gene rule | PMID
Beta glucosidase  cellobiose | H2O + Cellobiose => 2 D-Glucose | extracellular space | 3.2.1.21, 3.2.1.74 | NODE_1557_length_2740_cov_2_591434 | -
Beta glucosidase  methyl alpha D glucoside | H2O + Alpha Methyl D glucoside => D-Glucose + Methanol | extracellular space | 3.2.1.21 | NODE_1557_length_2740_cov_2_591434 | -
Beta glucosidase | H2O + Beta Methylglucoside => D-Glucose + Methanol | extracellular space | 3.2.1.21 | NODE_1557_length_2740_cov_2_591434 | -
Inositol catabolic reactions  lumped | ATP + 2-Inosose => ADP + Dihydroxyacetone phosphate + 2 H+ + Malonate semialdehyde | cytosol | - | NODE_3972_length_1577_cov_2_019054 | -
Maltodextrin glucosidase  dextrin | 2 H2O + Dextrin => 2 D-Glucose | cytosol | - | NODE_2848_length_1888_cov_2_611566 | -
Salicin 6 phosphate glucohydrolase | H2O + Salicin 6-phosphate => D-Glucose 6-phosphate + 2 Hydroxymethyl phenol | cytosol | 3.2.1.86 | NODE_1557_length_2740_cov_2_591434 | -

Subsystem: Carbohydrates and related molecules